Starch and sucrose metabolism in Firmicutes bacterium CAG:170
Subsystem of 1263006.0 (lanl/friendlyNets), a genome-scale metabolic model of Firmicutes bacterium CAG:170. It holds 6 reactions and 6 genes.
The model file names no subsystems; reactions are grouped by the subsystem or pathway that their identifiers have in BiGG, VMH, KEGG or MetaCyc, so a group may be only a fragment of its pathway.

1. ATP:alpha-D-glucose-1-phosphate adenylyltransferase, EC 2.7.7.27
   ATP + Glucose-1-phosphate -> ADPglucose + PPi  (cytosol)
   Genes: CDB87865.1 and CDB87864.1

2. Maltose:phosphate 1-beta-D-glucosyltransferase, EC 2.4.1.8
   Phosphate + Maltose <-> beta-D-Glucose 1-phosphate + D-Glucose  (cytosol)
   Genes: CDB87862.1 or CDB88577.1

3. Amylomaltase (maltotetraose), EC 2.4.1.25, 2.4.1.8, 3.2.1.20
   Maltose + Maltotetraose <-> D-Glucose + Maltopentaose  (cytosol)
   Genes: CDB88576.1

4. Amylomaltase (maltopentaose), EC 2.4.1.25, 2.4.1.8, 3.2.1.20
   Maltose + Maltopentaose <-> Maltohexaose + D-Glucose  (cytosol)
   Genes: CDB88576.1

5. Amylomaltase (maltotriose), EC 2.4.1.25, 2.4.1.8, 3.2.1.20
   Amylotriose + Maltose <-> D-Glucose + Maltotetraose  (cytosol)
   Genes: CDB88576.1

6. cellobiose glucohydrolase, EC 3.2.1.21, 3.2.1.74
   CELB + H2O -> 2 D-Glucose  (cytosol)
   Genes: CDB87369.1

Genes: CDB88576.1, CDB87865.1, CDB87864.1, CDB87862.1, CDB88577.1, CDB87369.1